A KEGG organism pathway
Organism: Fervidibacter sacchari (Prokaryotes > Bacteria > Bacteria incertae sedis > Fervidibacter) (part 4 of 6)
Projected from a reference pathway through KEGG orthologs, so not all of it need apply to this organism.

Reaction sequence 55 (genes listed for only part of it)
3. 5,10-Methenyltetrahydrofolate <=> 10-Formyltetrahydrofolate. 5,10-Methenyltetrahydrofolate + H2O <=> 10-Formyltetrahydrofolate + H+ (R01655, EC 3.5.4.9). Catalysed by methylenetetrahydrofolate dehydrogenase (NADP+) / methenyltetrahydrofolate cyclohydrolase: Q2T83_13665.
4. 10-Formyltetrahydrofolate <=> Tetrahydrofolate. Reaction R00943. No gene is listed for this step.

Reaction sequence 56 (genes listed for only part of it)
1. Sulfate <=> Adenylyl sulfate. ATP + Sulfate <=> Diphosphate + Adenylyl sulfate (R00529, EC 2.7.7.4). Catalysed by sulfate adenylyltransferase: sat (Q2T83_02380).
2. Adenylyl sulfate <=> 3'-Phosphoadenylyl sulfate. ATP + Adenylyl sulfate <=> ADP + 3'-Phosphoadenylyl sulfate (R00509, EC 2.7.1.25). Catalysed by adenylylsulfate kinase: cysC (Q2T83_04750).
3. 3'-Phosphoadenylyl sulfate <=> Sulfite. Thioredoxin + 3'-Phosphoadenylyl sulfate <=> Thioredoxin disulfide + Sulfite + Adenosine 3',5'-bisphosphate (R02021, EC 1.8.4.8). Catalysed by phosphoadenosine phosphosulfate reductase: Q2T83_04740.
4. Sulfite <=> Hydrogen sulfide. Reaction R00858 or R00859. No gene is listed for this step.

Reaction sequence 57 (genes listed for only part of it)
1. Pyruvate <=> (R)-2-Methylmalate. Reaction R07399. No gene is listed for this step.
2. (R)-2-Methylmalate <=> 2-Methylmaleate. (R)-2-Methylmalate <=> 2-Methylmaleate + H2O (R03896, EC 4.2.1.35). Catalysed by 3-isopropylmalate/(R)-2-methylmalate dehydratase large subunit: leuC; 3-isopropylmalate/(R)-2-methylmalate dehydratase small subunit: leuD.
3. 2-Methylmaleate <=> D-erythro-3-Methylmalate. 2-Methylmaleate + H2O <=> D-erythro-3-Methylmalate (R03898, EC 4.2.1.35). Catalysed by 3-isopropylmalate/(R)-2-methylmalate dehydratase large subunit: leuC; 3-isopropylmalate/(R)-2-methylmalate dehydratase small subunit: leuD.
4. D-erythro-3-Methylmalate <=> 2-Oxobutanoate. 2-Oxobutanoate + CO2 + NADH + H+ <=> D-erythro-3-Methylmalate + NAD+ (R00994, EC 1.1.1.85). Catalysed by 3-isopropylmalate dehydrogenase: Q2T83_02215.

Reaction sequence 58 (genes listed for only part of it)
1. Octanoyl-[acp] <=> [Lipoyl-carrier protein E2]-N6-octanoyl-L-lysine. Reaction R12427. No gene is listed for this step.
2. [Lipoyl-carrier protein E2]-N6-octanoyl-L-lysine <=> Enzyme N6-(dihydrolipoyl)lysine. [Lipoyl-carrier protein E2]-N6-octanoyl-L-lysine + [Fe-S] cluster scaffold protein carrying a [4Fe-4S]2+ cluster + 2 S-Adenosyl-L-methionine + 2 Reduced [2Fe-2S] ferredoxin + 8 H+ <=> Enzyme N6-(dihydrolipoyl)lysine + [Fe-S] cluster scaffold protein + 2 Hydrogen sulfide + 4 Fe2+ + 2 L-Methionine + 2 5'-Deoxyadenosine + 2 Oxidized [2Fe-2S] ferredoxin (R12423, EC 2.8.1.8). Catalysed by lipoyl synthase: lipA (Q2T83_11835).
3. From the substrate of step 1: Octanoyl-[acp] <=> [Glycine cleavage system H]-N6-octanoyl-L-lysine. Octanoyl-[acp] + Glycine cleavage system H <=> [Glycine cleavage system H]-N6-octanoyl-L-lysine + Acyl-carrier protein (R12428, EC 2.3.1.181). Catalysed by lipoyl(octanoyl) transferase: Q2T83_16930.
4. [Glycine cleavage system H]-N6-octanoyl-L-lysine <=> Dihydrolipoylprotein. [Glycine cleavage system H]-N6-octanoyl-L-lysine + [Fe-S] cluster scaffold protein carrying a [4Fe-4S]2+ cluster + 2 S-Adenosyl-L-methionine + 2 Reduced [2Fe-2S] ferredoxin + 8 H+ <=> Dihydrolipoylprotein + [Fe-S] cluster scaffold protein + 2 Hydrogen sulfide + 4 Fe2+ + 2 L-Methionine + 2 5'-Deoxyadenosine + 2 Oxidized [2Fe-2S] ferredoxin (R12424, EC 2.8.1.8). Catalysed by lipoyl synthase: lipA.

Reaction sequence 59 (genes listed for only part of it)
1. GMP <=> Guanosine. GMP + H2O <=> Guanosine + Orthophosphate (R01227, EC 3.1.3.5). Catalysed by 5'/3'-nucleotidase: surE (Q2T83_15785).
2. Guanosine <=> Guanine. Guanosine + Orthophosphate <=> Guanine + alpha-D-Ribose 1-phosphate (R02147, EC 2.4.2.15). Catalysed by guanosine phosphorylase: Q2T83_03560.
3. Guanine <=> Xanthine. Reaction R01676. No gene is listed for this step.
4. Xanthine <=> Urate. Xanthine + NAD+ + H2O <=> Urate + NADH + H+ (R02103, EC 1.17.1.4). Catalysed by xanthine dehydrogenase YagR molybdenum-binding subunit: Q2T83_02815; xanthine dehydrogenase YagS FAD-binding subunit: Q2T83_11320; xanthine dehydrogenase YagT iron-sulfur-binding subunit: Q2T83_02800.

Reaction sequence 60 (genes listed for only part of it)
1. 5-(2-Hydroxyethyl)-4-methylthiazole <=> 4-Methyl-5-(2-phosphooxyethyl)thiazole. Reaction R04448. No gene is listed for this step.
2. New starting compound: 4-Amino-5-hydroxymethyl-2-methylpyrimidine <=> 4-Amino-2-methyl-5-(phosphooxymethyl)pyrimidine. ATP + 4-Amino-5-hydroxymethyl-2-methylpyrimidine <=> ADP + 4-Amino-2-methyl-5-(phosphooxymethyl)pyrimidine (R03471, EC 2.7.1.49). Catalysed by hydroxymethylpyrimidine/phosphomethylpyrimidine kinase: thiD.
3. 4-Amino-2-methyl-5-(phosphooxymethyl)pyrimidine <=> 4-Amino-5-hydroxymethyl-2-methylpyrimidine diphosphate. Reaction R04509 (thiD), as in step 4 of reaction sequence 17.
4. 4-Amino-5-hydroxymethyl-2-methylpyrimidine diphosphate + 4-Methyl-5-(2-phosphooxyethyl)thiazole <=> Thiamin monophosphate. 4-Amino-5-hydroxymethyl-2-methylpyrimidine diphosphate + 4-Methyl-5-(2-phosphooxyethyl)thiazole <=> Diphosphate + Thiamin monophosphate (R03223, EC 2.5.1.3). Catalysed by thiamine-phosphate pyrophosphorylase: thiE.

Reaction sequence 61 (genes listed for only part of it)
1. UDP-N-acetyl-alpha-D-glucosamine <=> UDP-N-acetyl-2-amino-2-deoxy-D-glucuronate. UDP-N-acetyl-alpha-D-glucosamine + 2 NAD+ + H2O <=> UDP-N-acetyl-2-amino-2-deoxy-D-glucuronate + 2 NADH + 2 H+ (R00421, EC 1.1.1.136). Catalysed by UDP-N-acetyl-D-glucosamine dehydrogenase: Q2T83_07605.
2. UDP-N-acetyl-2-amino-2-deoxy-D-glucuronate <=> UDP-N-acetyl-D-galactosaminuronic acid (R08706, EC 5.1.3.45). Catalysed by UDP-N-acetylglucosamine/UDP-N-acetyl-alpha-D-glucosaminouronate 4-epimerase: Q2T83_05450.
3. From the substrate of step 1: UDP-N-acetyl-alpha-D-glucosamine <=> UDP-N-acetyl-D-galactosamine (R00418, EC 5.1.3.7). Catalysed by UDP-N-acetylglucosamine/UDP-N-acetyl-alpha-D-glucosaminouronate 4-epimerase: Q2T83_05450.
4. UDP-N-acetyl-D-galactosamine <=> UDP-N-acetyl-D-galactosaminuronic acid. Reaction R06894. No gene is listed for this step.

Reaction sequence 62 (genes listed for only part of it)
1. D-Fructose 6-phosphate <=> D-Mannose 6-phosphate. Reaction R00772. No gene is listed for this step.
2. D-Mannose 6-phosphate <=> D-Mannose 1-phosphate (R01818, EC 5.4.2.8). Catalysed by phosphomannomutase / phosphoglucomutase: Q2T83_00860, glmM (Q2T83_01765).
3. D-Mannose 1-phosphate <=> GDP-mannose. GTP + D-Mannose 1-phosphate <=> Diphosphate + GDP-mannose (R00885, EC 2.7.7.13). Catalysed by mannose-1-phosphate guanylyltransferase: Q2T83_00885.
4. GDP-mannose <=> GDP-4-dehydro-6-deoxy-D-mannose. Reaction R00888. No gene is listed for this step.
5. GDP-4-dehydro-6-deoxy-D-mannose <=> GDP-4-amino-4,6-dideoxy-alpha-D-mannose. GDP-4-amino-4,6-dideoxy-alpha-D-mannose + 2-Oxoglutarate <=> GDP-4-dehydro-6-deoxy-D-mannose + L-Glutamate (R10460, EC 2.6.1.102). Catalysed by perosamine synthetase: Q2T83_13535.

Reaction sequence 63 (genes listed for only part of it)
1. 3-Phospho-D-glycerate <=> 3-Phosphonooxypyruvate. 3-Phospho-D-glycerate + NAD+ <=> 3-Phosphonooxypyruvate + NADH + H+ (R01513, EC 1.1.1.95). Catalysed by D-3-phosphoglycerate dehydrogenase / 2-oxoglutarate reductase: Q2T83_11145, Q2T83_16085, serA (Q2T83_17030).
2. 3-Phosphonooxypyruvate <=> O-Phospho-L-serine. Reaction R04173. No gene is listed for this step.
3. O-Phospho-L-serine <=> L-Serine. O-Phospho-L-serine + H2O <=> L-Serine + Orthophosphate (R00582, EC 3.1.3.3). Catalysed by phosphoserine phosphatase: Q2T83_09050, Q2T83_15945.

Reaction sequence 64 (genes listed for only part of it)
1. L-Methionine <=> S-Adenosyl-L-methionine. Orthophosphate + Diphosphate + S-Adenosyl-L-methionine <=> ATP + L-Methionine + H2O (R00177, EC 2.5.1.6). Catalysed by S-adenosylmethionine synthetase: Q2T83_14890.
2. S-Adenosyl-L-methionine <=> S-Adenosyl-L-homocysteine. Reaction R04858. No gene is listed for this step.
3. S-Adenosyl-L-homocysteine <=> L-Homocysteine. S-Adenosyl-L-homocysteine + H2O <=> Adenosine + L-Homocysteine (R00192, EC 3.13.2.1). Catalysed by adenosylhomocysteinase: ahcY (Q2T83_09570).
4. L-Serine + L-Homocysteine <=> L-Cystathionine. Reaction R01290. No gene is listed for this step.

Reaction sequence 65 (genes listed for only part of it)
1. Hydroxyproline <=> cis-4-Hydroxy-D-proline (R03296, EC 5.1.1.8). Catalysed by 4-hydroxyproline epimerase: Q2T83_09565.
2. cis-4-Hydroxy-D-proline <=> 1-Pyrroline-4-hydroxy-2-carboxylate. Reaction R11428. No gene is listed for this step.
3. 1-Pyrroline-4-hydroxy-2-carboxylate <=> 2,5-Dioxopentanoate. 1-Pyrroline-4-hydroxy-2-carboxylate + H2O <=> 2,5-Dioxopentanoate + Ammonia (R02280, EC 3.5.4.22). Catalysed by 1-pyrroline-4-hydroxy-2-carboxylate deaminase: Q2T83_09560.
4. 2,5-Dioxopentanoate <=> 2-Oxoglutarate. Reaction R00264. No gene is listed for this step.

Reaction sequence 66 (genes listed for only part of it)
1. Sedoheptulose 7-phosphate <=> D-glycero-alpha-D-manno-Heptose 7-phosphate (R09769, EC 5.3.1.28). Catalysed by D-sedoheptulose 7-phosphate isomerase: Q2T83_00120.
2. D-glycero-alpha-D-manno-Heptose 7-phosphate <=> D-glycero-alpha-D-manno-Heptose 1,7-bisphosphate. D-glycero-alpha-D-manno-Heptose 7-phosphate + ATP <=> D-glycero-alpha-D-manno-Heptose 1,7-bisphosphate + ADP (R09770, EC 2.7.1.168). Catalysed by D-glycero-alpha-D-manno-heptose-7-phosphate kinase: Q2T83_17375.
3. D-glycero-alpha-D-manno-Heptose 1,7-bisphosphate <=> D-glycero-alpha-D-manno-Heptose 1-phosphate. Reaction R09771. No gene is listed for this step.
4. D-glycero-alpha-D-manno-Heptose 1-phosphate <=> GDP-D-glycero-alpha-D-manno-heptose. Reaction R09772. No gene is listed for this step.

Reaction sequence 67 (genes listed for only part of it)
1. GDP-mannose <=> GDP-4-dehydro-6-deoxy-D-mannose. Reaction R00888. No gene is listed for this step.
2. GDP-4-dehydro-6-deoxy-D-mannose <=> GDP-6-deoxy-D-mannose. GDP-6-deoxy-D-mannose + NAD+ <=> GDP-4-dehydro-6-deoxy-D-mannose + NADH + H+ (R03397, EC 1.1.1.281). Catalysed by GDP-4-dehydro-6-deoxy-D-mannose reductase: Q2T83_18055. Alternatively: GDP-6-deoxy-D-mannose + NADP+ <=> GDP-4-dehydro-6-deoxy-D-mannose + NADPH + H+ (R03399, EC 1.1.1.281). Catalysed by GDP-4-dehydro-6-deoxy-D-mannose reductase: Q2T83_18055.

Further reactions
- 2-Oxoglutarate <=> L-Glutamate. L-Glutamate + NADP+ + H2O <=> 2-Oxoglutarate + Ammonia + NADPH + H+ (R00248, EC 1.4.1.13, 1.4.1.3). Catalysed by glutamate dehydrogenase (NAD(P)+): Q2T83_04495, Q2T83_12815; glutamate synthase (NADPH) large chain: Q2T83_10820; glutamate synthase (NADPH) small chain: Q2T83_17005.
- D-Erythrose 4-phosphate + Glycerone phosphate <=> Sedoheptulose 1,7-bisphosphate. Sedoheptulose 1,7-bisphosphate <=> Glycerone phosphate + D-Erythrose 4-phosphate (R01829, EC 4.1.2.13). Catalysed by fructose-bisphosphate aldolase, class I: Q2T83_03660.
- 5'-Methylthioadenosine <=> S-Methyl-5-thio-D-ribose 1-phosphate. 5'-Methylthioadenosine + Orthophosphate <=> Adenine + S-Methyl-5-thio-D-ribose 1-phosphate (R01402, EC 2.4.2.28). Catalysed by 5'-methylthioadenosine phosphorylase: Q2T83_14395.
- S-Methyl-5-thio-D-ribose 1-phosphate <=> S-Methyl-5-thio-D-ribulose 1-phosphate (R04420, EC 5.3.1.23). Catalysed by methylthioribose-1-phosphate isomerase: mtnA (Q2T83_16100).
- (R)-Mevalonate <=> (R)-5-Phosphomevalonate. ATP + (R)-Mevalonate <=> ADP + (R)-5-Phosphomevalonate (R02245, EC 2.7.1.36). Catalysed by mevalonate kinase: Q2T83_01945.
- trans-Anhydromevalonate 5-phosphate <=> Isopentenyl phosphate. trans-Anhydromevalonate 5-phosphate <=> Isopentenyl phosphate + CO2 (R12895, EC 4.1.1.126). Catalysed by flavin prenyltransferase: Q2T83_00755.
- 5-Oxopentanoate <=> Glutarate. 5-Oxopentanoate + NAD+ + H2O <=> Glutarate + NADH + H+ (R02401, EC 1.2.1.20). Catalysed by succinate-semialdehyde dehydrogenase / glutarate-semialdehyde dehydrogenase: Q2T83_13745.
- 2-Phosphoglycolate <=> Glycolate. 2-Phosphoglycolate + H2O <=> Glycolate + Orthophosphate (R01334, EC 3.1.3.18). Catalysed by phosphoglycolate phosphatase: Q2T83_06750, Q2T83_08995.
- Glycolate + Oxygen <=> Glyoxylate + Hydrogen peroxide (R00475, EC 1.1.3.15). Catalysed by glycolate dehydrogenase FAD-linked subunit: Q2T83_05075; glycolate dehydrogenase FAD-binding subunit: Q2T83_05975; glycolate dehydrogenase iron-sulfur subunit: Q2T83_06010.
- Glyoxylate + L-Glutamate <=> 2-Oxoglutarate + Glycine. Glycine + 2-Oxoglutarate <=> Glyoxylate + L-Glutamate (R00372, EC 2.6.1.44). Catalysed by alanine-glyoxylate transaminase / serine-glyoxylate transaminase / serine-pyruvate transaminase: Q2T83_17390.
- Glyoxylate <=> Glycine. L-Alanine + Glyoxylate <=> Pyruvate + Glycine (R00369, EC 2.6.1.44). Catalysed by alanine-glyoxylate transaminase / serine-glyoxylate transaminase / serine-pyruvate transaminase: Q2T83_17390.
- Uridine <=> alpha-D-Ribose 1-phosphate. Uridine + Orthophosphate <=> Uracil + alpha-D-Ribose 1-phosphate (R01876, EC 2.4.2.2). Catalysed by pyrimidine-nucleoside phosphorylase: Q2T83_09460.
- D-Ribulose 1-phosphate <=> Glycerone phosphate. D-Ribulose 1-phosphate <=> Glycerone phosphate + Glycolaldehyde (R12696, EC 4.1.2.17). Catalysed by L-fuculose-phosphate aldolase: Q2T83_12415.
- Adenylyl-[sulfur-carrier protein] <=> Thiocarboxy-[sulfur-carrier protein]. [Enzyme]-S-sulfanylcysteine + Adenylyl-[sulfur-carrier protein] + Reduced acceptor <=> AMP + Thiocarboxy-[sulfur-carrier protein] + [Enzyme]-cysteine + Acceptor (R07461, EC 2.8.1.4). Catalysed by tRNA uracil 4-sulfurtransferase: thiI (Q2T83_17630).
- Demethylmenaquinol <=> Menaquinol. Demethylmenaquinol + S-Adenosyl-L-methionine <=> Menaquinol + S-Adenosyl-L-homocysteine (R09736, EC 2.1.1.163). Catalysed by demethylmenaquinone methyltransferase / 2-methoxy-6-polyprenyl-1,4-benzoquinol methylase: Q2T83_15060.
- 4-Hydroxybenzoate + all-trans-Polyprenyl diphosphate <=> 4-Hydroxy-3-polyprenylbenzoate. all-trans-Polyprenyl diphosphate + 4-Hydroxybenzoate <=> 4-Hydroxy-3-polyprenylbenzoate + Diphosphate (R05000, EC 2.5.1.39). Catalysed by 4-hydroxybenzoate polyprenyltransferase: Q2T83_13730.
- 4-Hydroxy-3-polyprenylbenzoate <=> 2-Polyprenylphenol. 2-Polyprenylphenol + CO2 <=> 4-Hydroxy-3-polyprenylbenzoate (R04985, EC 4.1.1.98). Catalysed by 4-hydroxy-3-polyprenylbenzoate decarboxylase: Q2T83_04350; flavin prenyltransferase: Q2T83_00755.
- 2-Methoxy-6-all-trans-polyprenyl-1,4-benzoquinol <=> 5-Methoxy-2-methyl-3-(all-trans-polyprenyl)benzene-1,4-diol. S-Adenosyl-L-methionine + 2-Methoxy-6-all-trans-polyprenyl-1,4-benzoquinol <=> S-Adenosyl-L-homocysteine + 5-Methoxy-2-methyl-3-(all-trans-polyprenyl)benzene-1,4-diol (R09737, EC 2.1.1.201). Catalysed by demethylmenaquinone methyltransferase / 2-methoxy-6-polyprenyl-1,4-benzoquinol methylase: Q2T83_15060.
- D-Xylulose <=> D-Xylulose 5-phosphate. ATP + D-Xylulose <=> ADP + D-Xylulose 5-phosphate (R01639, EC 2.7.1.17). Catalysed by xylulokinase: Q2T83_06090, Q2T83_13005.
- N-Succinyl-2-L-amino-6-oxoheptanedioate <=> N-Succinyl-LL-2,6-diaminoheptanedioate. N-Succinyl-LL-2,6-diaminoheptanedioate + 2-Oxoglutarate <=> N-Succinyl-2-L-amino-6-oxoheptanedioate + L-Glutamate (R04475, EC 2.6.1.17). Catalysed by acetylornithine/N-succinyldiaminopimelate aminotransferase: Q2T83_17405.
- Cob(II)yrinate a,c diamide <=> Adenosyl cobyrinate a,c diamide. 2 ATP + 2 Cob(II)yrinate a,c diamide + [Reduced NADPH---hemoprotein reductase] <=> 2 Triphosphate + 2 Adenosyl cobyrinate a,c diamide + [Oxidized NADPH---hemoprotein reductase] (R12184, EC 2.5.1.17). Catalysed by cob(I)alamin adenosyltransferase: Q2T83_00495.
- trans-Cinnamate <=> cis-3-(3-Carboxyethenyl)-3,5-cyclohexadiene-1,2-diol. trans-Cinnamate + Oxygen + NADH + H+ <=> cis-3-(3-Carboxyethenyl)-3,5-cyclohexadiene-1,2-diol + NAD+ (R06783, EC 1.14.12.19). Catalysed by 3-phenylpropionate/trans-cinnamate dioxygenase ferredoxin component: Q2T83_03375.
- L-Leucine <=> 4-Methyl-2-oxopentanoate. L-Leucine + 2-Oxoglutarate <=> 4-Methyl-2-oxopentanoate + L-Glutamate (R01090, EC 2.6.1.42). Catalysed by branched-chain amino acid aminotransferase: Q2T83_16400, ilvE.
- Oxaloacetate <=> L-Aspartate. L-Aspartate + 2-Oxoglutarate <=> Oxaloacetate + L-Glutamate (R00355, EC 2.6.1.1). Catalysed by aspartate aminotransferase: Q2T83_16125.
- Coenzyme M 7-mercaptoheptanoylthreonine-phosphate heterodisulfide <=> Coenzyme B + Coenzyme M. Coenzyme B + Coenzyme M + 2 Oxidized ferredoxin <=> Coenzyme M 7-mercaptoheptanoylthreonine-phosphate heterodisulfide + 2 Reduced ferredoxin + 2 H+ (R11931, EC 1.8.7.3). Catalysed by heterodisulfide reductase subunit C2: Q2T83_12635, Q2T83_12655.
- Coenzyme M 7-mercaptoheptanoylthreonine-phosphate heterodisulfide <=> Coenzyme B + Coenzyme M. Coenzyme B + Coenzyme M + 2 Coenzyme F420 + 2 Reduced ferredoxin + 2 H+ <=> Coenzyme M 7-mercaptoheptanoylthreonine-phosphate heterodisulfide + 2 Reduced coenzyme F420 + 2 Oxidized ferredoxin (R11928, EC 1.8.98.4). Catalysed by heterodisulfide reductase subunit C2: Q2T83_12635, Q2T83_12655.
- Coenzyme M 7-mercaptoheptanoylthreonine-phosphate heterodisulfide <=> Coenzyme B + Coenzyme M. Coenzyme B + Coenzyme M + 2 Reduced ferredoxin + 2 H+ <=> Coenzyme M 7-mercaptoheptanoylthreonine-phosphate heterodisulfide + 2 Oxidized ferredoxin + 2 Hydrogen (R11943, EC 1.8.98.5). Catalysed by heterodisulfide reductase subunit C2: Q2T83_12635, Q2T83_12655.
- Coenzyme M 7-mercaptoheptanoylthreonine-phosphate heterodisulfide <=> Coenzyme B + Coenzyme M. Coenzyme B + Coenzyme M + 2 Reduced ferredoxin + 2 CO2 + 2 H+ <=> Coenzyme M 7-mercaptoheptanoylthreonine-phosphate heterodisulfide + 2 Oxidized ferredoxin + 2 Formate (R11944, EC 1.8.98.6). Catalysed by heterodisulfide reductase subunit C2: Q2T83_12635, Q2T83_12655.
- N-Acetyl-L-citrulline <=> L-Citrulline. N-Acetyl-L-citrulline + H2O <=> Acetate + L-Citrulline (R09107, EC 3.5.1.16). Catalysed by acetylornithine deacetylase: Q2T83_07500, Q2T83_12710.
- Anthraniloyl-CoA <=> 2-Methylquinolin-4-ol. Anthraniloyl-CoA + 2 Malonyl-CoA <=> 2-Methylquinolin-4-ol + 3 CO2 + 3 CoA (R12049, EC 2.3.1.-). Catalysed by acyl carrier protein: acpP (Q2T83_02425).
- Indoleglycerol phosphate <=> Indole. Indoleglycerol phosphate <=> Indole + D-Glyceraldehyde 3-phosphate (R02340, EC 4.2.1.20). Catalysed by tryptophan synthase alpha chain: trpA; tryptophan synthase beta chain: trpB; tryptophan synthase beta chain: Q2T83_16140.
- Hydroxylamine <=> Nitrite. Hydroxylamine + H2O + 4 Ferricytochrome c <=> Nitrite + 4 Ferrocytochrome c + 5 H+ (R10164, EC 1.7.2.6). Catalysed by hydroxylamine dehydrogenase: Q2T83_13455, Q2T83_17735.
- Acetate <=> Acetyl-CoA. ATP + Acetate + CoA <=> AMP + Diphosphate + Acetyl-CoA (R00235, EC 6.2.1.1). Catalysed by acetyl-CoA synthetase: acs (Q2T83_04655).
- 5,10-Methylenetetrahydrofolate <=> 5-Methyltetrahydrofolate. 5-Methyltetrahydrofolate + NAD+ <=> 5,10-Methylenetetrahydrofolate + NADH + H+ (R07168, EC 1.5.1.54). Catalysed by methionine synthase / methylenetetrahydrofolate reductase (NADH): Q2T83_15150.
- Pyridoxine phosphate <=> Pyridoxal phosphate. Pyridoxine phosphate + Oxygen <=> Hydrogen peroxide + Pyridoxal phosphate (R00278, EC 1.4.3.5). Catalysed by pyridoxamine 5'-phosphate oxidase: pdxH (Q2T83_17690).
- 2-Dehydro-3-deoxy-D-gluconate <=> 2-Dehydro-3-deoxy-6-phospho-D-gluconate. ATP + 2-Dehydro-3-deoxy-D-gluconate <=> ADP + 2-Dehydro-3-deoxy-6-phospho-D-gluconate (R01541, EC 2.7.1.45). Catalysed by 2-dehydro-3-deoxygluconokinase: Q2T83_13445.
- D-Galactonate <=> 2-Dehydro-3-deoxy-D-galactonate. D-Galactonate <=> 2-Dehydro-3-deoxy-D-galactonate + H2O (R03033, EC 4.2.1.6). Catalysed by galactonate dehydratase: dgoD (Q2T83_14900).
- Cadaverine <=> 5-Aminopentanal. Cadaverine + 2-Oxoglutarate <=> 5-Aminopentanal + L-Glutamate (R12214, EC 2.6.1.82). Catalysed by putrescine aminotransferase: Q2T83_00790.
- IMP <=> Inosine. IMP + H2O <=> Inosine + Orthophosphate (R01126, EC 3.1.3.5). Catalysed by 5'/3'-nucleotidase: surE.
- AMP <=> Adenosine. AMP + H2O <=> Adenosine + Orthophosphate (R00183, EC 3.1.3.5). Catalysed by 5'/3'-nucleotidase: surE.
- Hypoxanthine <=> Xanthine. Hypoxanthine + NAD+ + H2O <=> Xanthine + NADH + H+ (R01768, EC 1.17.1.4). Catalysed by xanthine dehydrogenase YagR molybdenum-binding subunit: Q2T83_02815; xanthine dehydrogenase YagS FAD-binding subunit: Q2T83_11320; xanthine dehydrogenase YagT iron-sulfur-binding subunit: Q2T83_02800.
- Thiamin monophosphate <=> Thiamine. Thiamin monophosphate + H2O <=> Thiamine + Orthophosphate (R02135, EC 3.1.3.100). Catalysed by ribosome biogenesis GTPase / thiamine phosphate phosphatase: rsgA (Q2T83_02915).
- L-Threonine <=> 2-Oxobutanoate. L-Threonine <=> 2-Oxobutanoate + Ammonia (R00996, EC 4.3.1.19). Catalysed by threonine dehydratase: Q2T83_13980.
- 7,8-Dihydroneopterin 3'-triphosphate <=> 6-Pyruvoyltetrahydropterin. 7,8-Dihydroneopterin 3'-triphosphate <=> 6-Pyruvoyltetrahydropterin + Triphosphate (R04286, EC 4.2.3.12). Catalysed by 6-pyruvoyltetrahydropterin/6-carboxytetrahydropterin synthase: Q2T83_11830.
- Ammonia <=> L-Glutamine. ATP + L-Glutamate + Ammonia <=> ADP + Orthophosphate + L-Glutamine (R00253, EC 6.3.1.2). Catalysed by glutamine synthetase: glnA (Q2T83_09195).
- (2R)-O-Phospho-3-sulfolactate <=> (2R)-3-Sulfolactate. (2R)-O-Phospho-3-sulfolactate + H2O <=> (2R)-3-Sulfolactate + Orthophosphate (R05789, EC 3.1.3.71). Catalysed by 2-phosphosulfolactate phosphatase: Q2T83_14905.
- (2R)-3-Sulfolactate <=> 3-Sulfopyruvate. (2R)-3-Sulfolactate + NAD+ <=> 3-Sulfopyruvate + NADH + H+ (R07136, EC 1.1.1.37). Catalysed by malate dehydrogenase: mdh.
- D-Mannonate <=> 2-Dehydro-3-deoxy-D-gluconate. D-Mannonate <=> 2-Dehydro-3-deoxy-D-gluconate + H2O (R05606, EC 4.2.1.8). Catalysed by mannonate dehydratase: Q2T83_09285.
- Sedoheptulose 7-phosphate <=> D-glycero-beta-D-manno-Heptose 7-phosphate (R05645, EC 5.3.1.28). Catalysed by D-sedoheptulose 7-phosphate isomerase: Q2T83_00120.
- D-glycero-beta-D-manno-Heptose 7-phosphate <=> D-glycero-beta-D-manno-Heptose 1,7-bisphosphate. ATP + D-glycero-beta-D-manno-Heptose 7-phosphate <=> ADP + D-glycero-beta-D-manno-Heptose 1,7-bisphosphate (R05646, EC 2.7.1.167). Catalysed by D-glycero-beta-D-manno-heptose-7-phosphate kinase: Q2T83_09695.
- L-Tyrosine <=> 3-(4-Hydroxyphenyl)pyruvate. L-Tyrosine + 2-Oxoglutarate <=> 3-(4-Hydroxyphenyl)pyruvate + L-Glutamate (R00734, EC 2.6.1.1, 2.6.1.9). Catalysed by aspartate aminotransferase: Q2T83_16125; histidinol-phosphate aminotransferase: hisC.
- L-Serine <=> Pyruvate. L-Serine <=> Pyruvate + Ammonia (R00220, EC 4.3.1.19). Catalysed by threonine dehydratase: Q2T83_13980.
- UDP-N-acetyl-2-amino-2-deoxy-D-glucuronate <=> UDP-2-acetamido-2-deoxy-alpha-D-ribo-hex-3-uluronate. UDP-N-acetyl-2-amino-2-deoxy-D-glucuronate + NAD+ <=> UDP-2-acetamido-2-deoxy-alpha-D-ribo-hex-3-uluronate + NADH + H+ (R10140, EC 1.1.1.335). Catalysed by UDP-N-acetyl-2-amino-2-deoxyglucuronate dehydrogenase: Q2T83_00705, Q2T83_02475.
- Decaprenol phosphate + UDP-N-acetyl-D-glucosamine <=> GlcNAc-pyrophosphoryldecaprenol. UDP-N-acetyl-D-glucosamine + Decaprenol phosphate <=> UMP + GlcNAc-pyrophosphoryldecaprenol (R12075, EC 2.7.8.35). Catalysed by UDP-GlcNAc:undecaprenyl-phosphate/decaprenyl-phosphate GlcNAc-1-phosphate transferase: Q2T83_05890, Q2T83_12330.
- 1D-myo-Inositol 3-phosphate <=> myo-Inositol. 1D-myo-Inositol 3-phosphate + H2O <=> myo-Inositol + Orthophosphate (R01187, EC 3.1.3.25). Catalysed by myo-inositol-1(or 4)-monophosphatase: Q2T83_10625.
- UDP-alpha-D-galactose <=> UDP-glucose. UDP-glucose <=> UDP-alpha-D-galactose (R00291, EC 5.1.3.2). Catalysed by UDP-glucose 4-epimerase: Q2T83_05445, Q2T83_05450.
- cis,cis-Muconate <=> (S)-5-Oxo-2,5-dihydrofuran-2-acetate (R06989, EC 5.5.1.1). Catalysed by muconate cycloisomerase: Q2T83_01345.
- 1-Acyl-sn-glycerol 3-phosphate <=> Phosphatidate. Phosphatidate + CoA <=> 1-Acyl-sn-glycerol 3-phosphate + Acyl-CoA (R02241, EC 2.3.1.51). Catalysed by 1-acyl-sn-glycerol-3-phosphate acyltransferase: Q2T83_00265, Q2T83_04305.
- (S)-1-Pyrroline-5-carboxylate <=> L-Proline. L-Proline + NAD+ <=> (S)-1-Pyrroline-5-carboxylate + NADH + H+ (R01248, EC 1.5.1.2). Catalysed by pyrroline-5-carboxylate reductase: proC.
- 1,6-Anhydro-N-acetyl-beta-muramate <=> N-Acetylmuramic acid 6-phosphate. ATP + 1,6-Anhydro-N-acetyl-beta-muramate + H2O <=> ADP + N-Acetylmuramic acid 6-phosphate (R12755, EC 2.7.1.170). Catalysed by anhydro-N-acetylmuramic acid kinase: Q2T83_16505.
- Chorismate <=> Prephenate (R01715, EC 5.4.99.5). Catalysed by chorismate mutase / prephenate dehydratase: pheA (Q2T83_12820).
- Prephenate <=> Phenylpyruvate. Prephenate <=> Phenylpyruvate + H2O + CO2 (R01373, EC 4.2.1.51). Catalysed by chorismate mutase / prephenate dehydratase: pheA.
- Phenylpyruvate <=> L-Phenylalanine. L-Phenylalanine + 2-Oxoglutarate <=> Phenylpyruvate + L-Glutamate (R00694, EC 2.6.1.1, 2.6.1.9). Catalysed by aspartate aminotransferase: Q2T83_16125; histidinol-phosphate aminotransferase: hisC.
- Succinate semialdehyde <=> Succinate. Succinate semialdehyde + NAD+ + H2O <=> Succinate + NADH + H+ (R00713, EC 1.2.1.16). Catalysed by succinate-semialdehyde dehydrogenase / glutarate-semialdehyde dehydrogenase: Q2T83_13745.
- Succinate semialdehyde <=> Succinate. Succinate semialdehyde + NADP+ + H2O <=> Succinate + NADPH + H+ (R00714, EC 1.2.1.16, 1.2.1.79). Catalysed by succinate-semialdehyde dehydrogenase / glutarate-semialdehyde dehydrogenase: Q2T83_13745.
- Methanol <=> 2-(Methylthio)ethanesulfonate. Methanol + Coenzyme M <=> 2-(Methylthio)ethanesulfonate + H2O (R09098, EC 2.1.1.90). Catalysed by methanol---5-hydroxybenzimidazolylcobamide Co-methyltransferase: Q2T83_17060.
- alpha-D-Glucose 6-phosphate <=> D-Glucose 1-phosphate. D-Glucose 1-phosphate <=> alpha-D-Glucose 6-phosphate (R00959, EC 5.4.2.2). Catalysed by phosphomannomutase / phosphoglucomutase: Q2T83_00860, glmM.
- Phosphatidate <=> CDP-diacylglycerol. CTP + Phosphatidate <=> Diphosphate + CDP-diacylglycerol (R01799, EC 2.7.7.41). Catalysed by phosphatidate cytidylyltransferase: Q2T83_17035.
- Fe-coproporphyrin III <=> Heme. Fe-coproporphyrin III + 2 S-Adenosyl-L-methionine <=> Heme + 2 CO2 + 2 5'-Deoxyadenosine + 2 L-Methionine (R12002, EC 1.3.98.6). Catalysed by AdoMet-dependent heme synthase: Q2T83_13830.
- L-Arogenate <=> L-Phenylalanine. L-Arogenate <=> L-Phenylalanine + H2O + CO2 (R00691, EC 4.2.1.51). Catalysed by chorismate mutase / prephenate dehydratase: pheA.
- Nitrite <=> Ammonia. Ammonia + 2 H2O + 6 Oxidized ferredoxin <=> Nitrite + 6 Reduced ferredoxin + 6 H+ (R00790, EC 1.7.7.1). Catalysed by ferredoxin-nitrite reductase: Q2T83_04725, Q2T83_09780.
- Nitrite <=> Ammonia. Ammonia + 2 H2O + 6 Ferricytochrome c <=> Nitrite + 6 Ferrocytochrome c + 6 H+ (R05712, EC 1.7.2.2). Catalysed by nitrite reductase (cytochrome c-552): Q2T83_02860.
- D-Glucose 1-phosphate <=> D-Glucose 6-phosphate (R08639, EC 5.4.2.2). Catalysed by phosphomannomutase / phosphoglucomutase: Q2T83_00860, glmM.
- UDP-N-acetyl-alpha-D-glucosamine <=> UDP-N-acetyl-D-mannosamine (R00420, EC 5.1.3.14). Catalysed by UDP-N-acetylglucosamine 2-epimerase (non-hydrolysing): wecB (Q2T83_15830).
- Hexadecanoic acid <=> Palmitoyl-CoA. ATP + Hexadecanoic acid + CoA <=> AMP + Palmitoyl-CoA + Diphosphate (R01280, EC 6.2.1.3). Catalysed by long-chain-fatty-acid---CoA ligase: Q2T83_09690, Q2T83_16110.

The pathway described above: Metabolic pathways - Fervidibacter sacchari
KEGG pathway fsh01100
